Pentose and glucuronate interconversions - Chryseobacterium sp. C-71
KEGG pathway ctur00040
Organism: Chryseobacterium sp. C-71 (Prokaryotes > Bacteria > Bacteroidota > Chryseobacterium)
The steps and any description are KEGG's general ones. This genome's genes are matched to them by orthology.
Class: Metabolism > Carbohydrate metabolism

Galacturonate degradation, bacteria, galacturonate => pyruvate + glyceraldehyde-3P (module M00631, complete in this genome)
(1) D-Galacturonate <=> D-Tagaturonate (R01983, EC 5.3.1.12). Catalysed by glucuronate isomerase: uxaC (LNP04_06930).
(2) D-Tagaturonate => D-Altronate. D-Altronate + NAD+ <=> D-Tagaturonate + NADH + H+ (R02555, EC 1.1.1.58). Catalysed by tagaturonate reductase: LNP04_06910.
(3) D-Altronate => 2-Dehydro-3-deoxy-D-gluconate. D-Altronate <=> 2-Dehydro-3-deoxy-D-gluconate + H2O (R01540, EC 4.2.1.7). Catalysed by altronate hydrolase: LNP04_00565, LNP04_06905.
(4) 2-Dehydro-3-deoxy-D-gluconate <=> 2-Dehydro-3-deoxy-6-phospho-D-gluconate. ATP + 2-Dehydro-3-deoxy-D-gluconate <=> ADP + 2-Dehydro-3-deoxy-6-phospho-D-gluconate (R01541, EC 2.7.1.45). Catalysed by 2-dehydro-3-deoxygluconokinase: LNP04_06925.
(5) 2-Dehydro-3-deoxy-6-phospho-D-gluconate <=> Pyruvate + D-Glyceraldehyde 3-phosphate. 2-Dehydro-3-deoxy-6-phospho-D-gluconate <=> D-Glyceraldehyde 3-phosphate + Pyruvate (R05605, EC 4.1.2.14). Catalysed by 2-dehydro-3-deoxyphosphogluconate aldolase / (4S)-4-hydroxy-2-oxoglutarate aldolase: LNP04_06920.

Further reactions
  UDP-glucose <=> UDP-glucuronate. UDP-glucose + H2O + 2 NAD+ <=> UDP-glucuronate + 2 NADH + 2 H+ (R00286, EC 1.1.1.22). Catalysed by UDPglucose 6-dehydrogenase: LNP04_00655, LNP04_12945.
  D-Xylulose <=> D-Xylulose 5-phosphate. ATP + D-Xylulose <=> ADP + D-Xylulose 5-phosphate (R01639, EC 2.7.1.17). Catalysed by xylulokinase: LNP04_00800.
  Pectin => Pectate. Pectin + n H2O <=> n Methanol + Pectate (R02362, EC 3.1.1.11). Catalysed by pectinesterase: LNP04_06955, LNP04_06990.
  D-Glucuronate <=> D-Fructuronate (R01482, EC 5.3.1.12). Catalysed by glucuronate isomerase: uxaC.
  D-Mannonate <=> 2-Dehydro-3-deoxy-D-gluconate. D-Mannonate <=> 2-Dehydro-3-deoxy-D-gluconate + H2O (R05606, EC 4.2.1.8). Catalysed by mannonate dehydratase: uxuA (LNP04_00820).
  L-Xylulose <=> L-Lyxose (R01906, EC 5.3.1.-). Catalysed by L-rhamnose isomerase / sugar isomerase: LNP04_03825.
  D-Xylose <=> D-Xylulose (R01432, EC 5.3.1.5). Catalysed by xylose isomerase: xylA (LNP04_00805), xylA (LNP04_06860).
  5-Dehydro-4-deoxy-D-glucuronate <=> (4S)-4,6-Dihydroxy-2,5-dioxohexanoate (R04383, EC 5.3.1.17). Catalysed by 4-deoxy-L-threo-5-hexosulose-uronate ketol-isomerase: kduI (LNP04_06940).
  4-Deoxy-L-threo-hex-4-enopyranuronate <=> 5-Dehydro-4-deoxy-D-glucuronate (R13196, EC 4.2.99.25). Catalysed by unsaturated pyranuronate lyase: LNP04_07000.
  D-Ribulose 5-phosphate <=> D-Xylulose 5-phosphate (R01529, EC 5.1.3.1). Catalysed by ribulose-phosphate 3-epimerase: rpe (LNP04_01335).
  D-Ribulose <=> D-Ribulose 5-phosphate. ATP + D-Ribulose <=> ADP + D-Ribulose 5-phosphate (R01526, EC 2.7.1.16). Catalysed by L-ribulokinase: LNP04_00890.
  L-Arabinose <=> L-Ribulose (R01761, EC 5.3.1.4). Catalysed by L-arabinose isomerase: araA (LNP04_00900).
  L-Ribulose <=> L-Ribulose 5-phosphate. ATP + L-Ribulose <=> ADP + L-Ribulose 5-phosphate (R02439, EC 2.7.1.16). Catalysed by L-ribulokinase: LNP04_00890.
  L-Ribulose 5-phosphate <=> D-Xylulose 5-phosphate (R05850, EC 5.1.3.4). Catalysed by L-ribulose-5-phosphate 4-epimerase: LNP04_00895.

Modules complete in this genome
  Galacturonate degradation, bacteria, galacturonate => pyruvate + glyceraldehyde-3P (M00631)
